One subsystem of Morganella_morganii_subsp_morganii_KT (opencobra/cobratoolbox), a genome-scale metabolic model of Morganella morganii: 4 reactions and 4 genes.

- Adenine + 5-Phospho-alpha-D-ribose 1-diphosphate -> AMP + Diphosphate in the cytosol. Adenine Phosphoribosyltransferase (EC 2.4.2.7, 2.4.2.8), encoded by g.24411.CDS.1380.
- Guanine + 5-Phospho-alpha-D-ribose 1-diphosphate -> GMP + Diphosphate in the cytosol. Guanine Phosphoribosyltransferase (EC 2.4.2.22, 2.4.2.7, 2.4.2.8), encoded by g.24411.CDS.1609 or g.24411.CDS.2750.
- Hypoxanthine + 5-Phospho-alpha-D-ribose 1-diphosphate -> IMP + Diphosphate in the cytosol. Hypoxanthine Phosphoribosyltransferase (Hypoxanthine) (EC 2.4.2.8), encoded by g.24411.CDS.1609.
- 5-Phospho-alpha-D-ribose 1-diphosphate + uracil -> Diphosphate + UMP in the cytosol. uracil phosphoribosyltransferase (EC 2.4.2.9), encoded by g.24411.CDS.539 and unknown gene.

Subsystem: Nucleotide salvage pathway